One subsystem of AGORA2 Staphylococcus aureus subsp aureus VRS2, a genome-scale metabolic model of Staphylococcus aureus subsp aureus VRS2, version 2.01: 10 reactions and 10 genes.

- L-Glutamate 1-semialdehyde ⇌ 5-Amino-4-oxopentanoate in the cytosol. glutamate-1-semialdehyde aminotransferase (EC 5.4.3.8), encoded by MQC_RS13575 or MQC_RS14720.
- 2 5-Amino-4-oxopentanoate → 2 H2O + H+ + Porphobilinogen in the cytosol. Porphobilinogen Synthase (EC 4.2.1.24), encoded by MQC_RS13580.
- H2O + 4 Porphobilinogen → Hydroxymethylbilane + 4 Ammonium in the cytosol. Hydroxymethylbilane Synthase (EC 2.5.1.61, 4.3.1.8), encoded by MQC_RS13590.
- Hydroxymethylbilane → H2O + Uroporphyrinogen III in the cytosol. Uroporphyrinogen-Iii Synthase (EC 4.2.1.75), encoded by MQC_RS13585.
- 4 H+ + Uroporphyrinogen III → 4 CO2 + Coproporphyrinogen III in the cytosol. Uroporphyrinogen Decarboxylase (Uroporphyrinogen Iii) (EC 4.1.1.37), encoded by MQC_RS14415.
- Coproporphyrinogen III + 2 H+ + O2 → 2 CO2 + 2 H2O + Protoporphyrinogen IX in the cytosol. Coproporphyrinogen Oxidase (O2 Required) (EC 1.3.3.3), encoded by MQC_RS13205.
- 3 O2 + 2 Protoporphyrinogen IX → 6 H2O + 2 Protoporphyrin in the cytosol. protoporphyrin hydrolase (EC 1.3.3.4), encoded by MQC_RS14405.
- Fe2+ + Protoporphyrin → 2 H+ + Protoheme in the cytosol. Ferrochelatase, Cytosol, encoded by MQC_RS14410.
- Farnesyl diphosphate + H2O + Protoheme → Heme O + Diphosphate in the cytosol. Heme O synthase (EC 2.5.1.-), encoded by MQC_RS10610.
- UroporphyrinogenI + 4 H+ → 4 CO2 + Coproporphyrinogen I in the cytosol. uroporphyrinogen decarboxylase (uroporphyrinogen I) (EC 4.1.1.37), encoded by MQC_RS14415.

Genes: MQC_RS13205, MQC_RS14410, MQC_RS13575, MQC_RS14720, MQC_RS10610, MQC_RS13590, MQC_RS13580, MQC_RS14405, MQC_RS13585, MQC_RS14415

Subsystem: Heme synthesis